Carbon metabolism - Salmonella enterica subsp. enterica serovar Agona SL483
KEGG pathway sea01200
Organism: Salmonella enterica subsp. enterica serovar Agona SL483 (Prokaryotes > Bacteria > Enterobacteria > Salmonella)
The steps and any description are KEGG's general ones. This genome's genes are matched to them by orthology.
Class: Pathway map

Carbon metabolism is the most basic aspect of life. This map presents an overall view of central carbon metabolism, where the number of carbons is shown for each compound denoted by a circle, excluding a cofactor (CoA, CoM, THF, or THMPT) that is replaced by an asterisk. The map contains carbon utilization pathways of glycolysis (map00010), pentose phosphate pathway (map00030), and citrate cycle (map00020), and six known carbon fixation pathways (map00710 and map00720) as well as some pathways of methane metabolism (map00680). The six carbon fixation pathways are: (1) reductive pentose phosphate cycle (Calvin cycle) in plants and cyanobacteria that perform oxygenic photosynthesis, (2) reductive citrate cycle in photosynthetic green sulfur bacteria and some chemolithoautotrophs, (3) 3-hydroxypropionate bi-cycle in photosynthetic green nonsulfur bacteria, two variants of 4-hydroxybutyrate pathways in Crenarchaeota called (4) hydroxypropionate-hydroxybutyrate cycle and (5) dicarboxylate-hydroxybutyrate cycle, and (6) reductive acetyl-CoA pathway in methanogenic bacteria.

Glycolysis (Embden-Meyerhof pathway), glucose => pyruvate (module M00001, complete in this genome)
Step 1: alpha-D-Glucose => alpha-D-Glucose 6-phosphate. ATP + alpha-D-Glucose <=> ADP + alpha-D-Glucose 6-phosphate (R01786, EC 2.7.1.2). Catalysed by glucokinase: glk (SeAg_B2546).
Step 2: alpha-D-Glucose 6-phosphate <=> D-Fructose 6-phosphate (R13199, EC 5.3.1.9). Catalysed by glucose-6-phosphate isomerase: pgi (SeAg_B4478).
Step 3: D-Fructose 6-phosphate => D-Fructose 1,6-bisphosphate. ATP + D-Fructose 6-phosphate <=> ADP + D-Fructose 1,6-bisphosphate (R00756, EC 2.7.1.11). Catalysed by 6-phosphofructokinase 1: pfkA (SeAg_B4308); 6-phosphofructokinase 2: pfkB (SeAg_B1845).
Step 4: D-Fructose 1,6-bisphosphate <=> Glycerone phosphate + D-Glyceraldehyde 3-phosphate (R01068, EC 4.1.2.13). Catalysed by fructose-bisphosphate aldolase, class II: fbaA (SeAg_B3230).
Step 5: Glycerone phosphate <=> D-Glyceraldehyde 3-phosphate. D-Glyceraldehyde 3-phosphate <=> Glycerone phosphate (R01015, EC 5.3.1.1). Catalysed by triosephosphate isomerase (TIM): tpiA (SeAg_B4327).
Step 6: D-Glyceraldehyde 3-phosphate <=> 3-Phospho-D-glyceroyl phosphate. D-Glyceraldehyde 3-phosphate + Orthophosphate + NAD+ <=> 3-Phospho-D-glyceroyl phosphate + NADH + H+ (R01061, EC 1.2.1.12). Catalysed by glyceraldehyde 3-phosphate dehydrogenase (phosphorylating): gapA (SeAg_B1885), gap (SeAg_B2131).
Step 7: 3-Phospho-D-glyceroyl phosphate <=> 3-Phospho-D-glycerate. ATP + 3-Phospho-D-glycerate <=> ADP + 3-Phospho-D-glyceroyl phosphate (R01512, EC 2.7.2.3). Catalysed by phosphoglycerate kinase: pgk (SeAg_B3231).
Step 8: 3-Phospho-D-glycerate <=> 2-Phospho-D-glycerate. 2-Phospho-D-glycerate <=> 3-Phospho-D-glycerate (R01518, EC 5.4.2.11, 5.4.2.12). Catalysed by 2,3-bisphosphoglycerate-dependent phosphoglycerate mutase: gpmA (SeAg_B0808); 2,3-bisphosphoglycerate-independent phosphoglycerate mutase: gpmI (SeAg_B3922); 2,3-bisphosphoglycerate-dependent phosphoglycerate mutase: SeAg_B4909.
Step 9: 2-Phospho-D-glycerate <=> Phosphoenolpyruvate. 2-Phospho-D-glycerate <=> Phosphoenolpyruvate + H2O (R00658, EC 4.2.1.11). Catalysed by enolase 1/2/3: eno (SeAg_B3085).
Step 10: Phosphoenolpyruvate => Pyruvate. ATP + Pyruvate <=> ADP + Phosphoenolpyruvate (R00200, EC 2.7.1.40). Catalysed by pyruvate kinase: pykA (SeAg_B1236), pykF (SeAg_B1793).

Citrate cycle (TCA cycle, Krebs cycle) (module M00009, complete in this genome)
Step 1: Acetyl-CoA + Oxaloacetate <=> Citrate. Citrate + CoA <=> Acetyl-CoA + H2O + Oxaloacetate (R00351, EC 2.3.3.1, 2.3.3.5). Catalysed by citrate synthase: gltA (SeAg_B0764); 2-methylcitrate synthase: prpC (SeAg_B0403).
Step 2: Citrate => Isocitrate. Citrate <=> cis-Aconitate + H2O (R01325, EC 4.2.1.3). Catalysed by aconitate hydratase: acnA (SeAg_B1437); aconitate hydratase 2 / 2-methylisocitrate dehydratase: acnB (SeAg_B0181). Then: Isocitrate <=> cis-Aconitate + H2O (R01900, EC 4.2.1.3). Catalysed by aconitate hydratase: acnA; aconitate hydratase 2 / 2-methylisocitrate dehydratase: acnB. Alternatively: Citrate <=> Isocitrate (R01324, EC 4.2.1.3). Catalysed by aconitate hydratase: acnA; aconitate hydratase 2 / 2-methylisocitrate dehydratase: acnB.
Step 3: Isocitrate => 2-Oxoglutarate. Isocitrate + NADP+ <=> Oxalosuccinate + NADPH + H+ (R01899, EC 1.1.1.42). Catalysed by isocitrate dehydrogenase: icd (SeAg_B1946). Then: Oxalosuccinate <=> 2-Oxoglutarate + CO2 (R00268, EC 1.1.1.42). Catalysed by isocitrate dehydrogenase: icd. Alternatively: Isocitrate + NADP+ <=> 2-Oxoglutarate + CO2 + NADPH + H+ (R00267, EC 1.1.1.42). Catalysed by isocitrate dehydrogenase: icd.
Step 4: 2-Oxoglutarate + Enzyme N6-(lipoyl)lysine => [Dihydrolipoyllysine-residue succinyltransferase] S-succinyldihydrolipoyllysine. 2-Oxoglutarate + Thiamin diphosphate <=> 3-Carboxy-1-hydroxypropyl-ThPP + CO2 (R00621, EC 1.2.4.2). Catalysed by 2-oxoglutarate dehydrogenase E1 component: sucA (SeAg_B0769). Then: 3-Carboxy-1-hydroxypropyl-ThPP + Enzyme N6-(lipoyl)lysine <=> [Dihydrolipoyllysine-residue succinyltransferase] S-succinyldihydrolipoyllysine + Thiamin diphosphate (R03316, EC 1.2.4.2). Catalysed by 2-oxoglutarate dehydrogenase E1 component: sucA. Alternatively: 2-Oxoglutarate + Enzyme N6-(lipoyl)lysine <=> [Dihydrolipoyllysine-residue succinyltransferase] S-succinyldihydrolipoyllysine + CO2 (R01700, EC 1.2.4.2). Catalysed by 2-oxoglutarate dehydrogenase E1 component: sucA.
Step 5: [Dihydrolipoyllysine-residue succinyltransferase] S-succinyldihydrolipoyllysine => Succinyl-CoA + Enzyme N6-(dihydrolipoyl)lysine. Succinyl-CoA + Enzyme N6-(dihydrolipoyl)lysine <=> CoA + [Dihydrolipoyllysine-residue succinyltransferase] S-succinyldihydrolipoyllysine (R02570, EC 2.3.1.61). Catalysed by 2-oxoglutarate dehydrogenase E2 component (dihydrolipoamide succinyltransferase): sucB (SeAg_B0770).
Step 6: Enzyme N6-(dihydrolipoyl)lysine => Enzyme N6-(lipoyl)lysine. Enzyme N6-(dihydrolipoyl)lysine + NAD+ <=> Enzyme N6-(lipoyl)lysine + NADH + H+ (R07618, EC 1.8.1.4). Catalysed by dihydrolipoyl dehydrogenase: lpdA (SeAg_B0176).
Step 7: Succinyl-CoA <=> Succinate. ATP + Succinate + CoA <=> ADP + Orthophosphate + Succinyl-CoA (R00405, EC 6.2.1.5). Catalysed by succinyl-CoA synthetase alpha subunit: SeAg_B0772; succinyl-CoA synthetase beta subunit: sucC (SeAg_B0771).
Step 8: Succinate <=> Fumarate. Quinone + Succinate <=> Hydroquinone + Fumarate (R02164, EC 1.3.5.1). Catalysed by succinate dehydrogenase flavoprotein subunit: sdhA (SeAg_B0767); succinate dehydrogenase iron-sulfur subunit: SeAg_B0768; succinate dehydrogenase cytochrome b subunit: sdhC (SeAg_B0765); succinate dehydrogenase membrane anchor subunit: sdhD (SeAg_B0766); succinate dehydrogenase flavoprotein subunit: frdA (SeAg_B4621); succinate dehydrogenase iron-sulfur subunit: frdB (SeAg_B4620); succinate dehydrogenase subunit C: frdC (SeAg_B4619); succinate dehydrogenase subunit D: SeAg_B4618.
Step 9: Fumarate <=> (S)-Malate. (S)-Malate <=> Fumarate + H2O (R01082, EC 4.2.1.2). Catalysed by fumarate hydratase, class I: SeAg_B1706, fumB (SeAg_B4564); fumarate hydratase subunit alpha: SeAg_B0798; fumarate hydratase subunit beta: SeAg_B0797; fumarate hydratase, class II: fumC (SeAg_B1705).
Step 10: (S)-Malate <=> Oxaloacetate. (S)-Malate + NAD+ <=> Oxaloacetate + NADH + H+ (R00342, EC 1.1.1.37). Catalysed by malate dehydrogenase: mdh (SeAg_B3550).

Pentose phosphate pathway, oxidative phase, glucose-6P => ribulose-5P (module M00006, complete in this genome)
Step 1: beta-D-Glucose 6-phosphate => D-Glucono-1,5-lactone 6-phosphate. beta-D-Glucose 6-phosphate + NADP+ <=> D-Glucono-1,5-lactone 6-phosphate + NADPH + H+ (R02736, EC 1.1.1.363, 1.1.1.49). Catalysed by glucose-6-phosphate 1-dehydrogenase: zwf (SeAg_B1238). Alternatively: beta-D-Glucose 6-phosphate + NAD+ <=> D-Glucono-1,5-lactone 6-phosphate + NADH + H+ (R10907, EC 1.1.1.363). Catalysed by glucose-6-phosphate 1-dehydrogenase: zwf.
Step 2: D-Glucono-1,5-lactone 6-phosphate => 6-Phospho-D-gluconate. D-Glucono-1,5-lactone 6-phosphate + H2O <=> 6-Phospho-D-gluconate (R02035, EC 3.1.1.31). Catalysed by 6-phosphogluconolactonase: SeAg_B0821.
Step 3: 6-Phospho-D-gluconate => D-Ribulose 5-phosphate. 6-Phospho-D-gluconate + NADP+ <=> D-Ribulose 5-phosphate + CO2 + NADPH + H+ (R01528, EC 1.1.1.44). Catalysed by 6-phosphogluconate dehydrogenase: gnd (SeAg_B2206). Alternatively: 6-Phospho-D-gluconate + NAD+ <=> D-Ribulose 5-phosphate + CO2 + NADH + H+ (R10221, EC 1.1.1.343). Catalysed by 6-phosphogluconate dehydrogenase: gnd.

Methylcitrate cycle (module M00982, complete in this genome)
Step 1: Oxaloacetate + Propanoyl-CoA <=> 2-Methylcitrate. 2-Methylcitrate + CoA <=> Propanoyl-CoA + Oxaloacetate + H2O (R00931, EC 2.3.3.5). Catalysed by 2-methylcitrate synthase: prpC.
Step 2: 2-Methylcitrate => 2-Methyl-trans-aconitate. Reaction R11263. No gene is listed for this step.
Step 3: 2-Methyl-trans-aconitate => (Z)-But-2-ene-1,2,3-tricarboxylate. Reaction R11264. No gene is listed for this step.
* Alternative to steps 2-3: 2-Methylcitrate => (Z)-But-2-ene-1,2,3-tricarboxylate. 2-Methylcitrate <=> (Z)-But-2-ene-1,2,3-tricarboxylate + H2O (R04424, EC 4.2.1.79). Catalysed by 2-methylcitrate dehydratase: prpD (SeAg_B0404).
Step 4: (Z)-But-2-ene-1,2,3-tricarboxylate <=> (2S,3R)-3-Hydroxybutane-1,2,3-tricarboxylate. (2S,3R)-3-Hydroxybutane-1,2,3-tricarboxylate <=> (Z)-But-2-ene-1,2,3-tricarboxylate + H2O (R04425, EC 4.2.1.99). Catalysed by aconitate hydratase 2 / 2-methylisocitrate dehydratase: acnB; aconitate hydratase A / 2-methylisocitrate dehydratase: acnA.
Step 5: (2S,3R)-3-Hydroxybutane-1,2,3-tricarboxylate <=> Succinate. (2S,3R)-3-Hydroxybutane-1,2,3-tricarboxylate <=> Pyruvate + Succinate (R00409, EC 4.1.3.30). Catalysed by isocitrate/methylisocitrate lyase: aceA (SeAg_B4430); methylisocitrate lyase: prpB (SeAg_B0402).
Step 6: Succinate <=> Fumarate. Reaction R02164 (sdhA, SeAg_B0768, sdhC, sdhD, frdA, frdB, frdC, SeAg_B4618), as in step 8 of module M00009.
Step 7: Fumarate <=> (S)-Malate. Reaction R01082 (SeAg_B1706, fumB, SeAg_B0798, SeAg_B0797, fumC), as in step 9 of module M00009.
Step 8: (S)-Malate <=> Oxaloacetate. Reaction R00342 (mdh), as in step 10 of module M00009.

Glyoxylate cycle (module M00012, complete in this genome)
Step 1: Acetyl-CoA + Oxaloacetate <=> Citrate. Reaction R00351 (gltA, prpC), as in step 1 of module M00009.
Step 2: Citrate => cis-Aconitate. Reaction R01325 (acnA, acnB), as in step 2 of module M00009.
Step 3: cis-Aconitate => Isocitrate. Reaction R01900 (acnA, acnB), as in step 2 of module M00009.
Step 4: Isocitrate => Glyoxylate. Isocitrate <=> Succinate + Glyoxylate (R00479, EC 4.1.3.1). Catalysed by isocitrate/methylisocitrate lyase: aceA.
Step 5: Acetyl-CoA + Glyoxylate <=> (S)-Malate. (S)-Malate + CoA <=> Acetyl-CoA + H2O + Glyoxylate (R00472, EC 2.3.3.9). Catalysed by malate synthase: aceB (SeAg_B4429).
Step 6: (S)-Malate <=> Oxaloacetate. Reaction R00342 (mdh), as in step 10 of module M00009.

Entner-Doudoroff pathway, glucose-6P => glyceraldehyde-3P + pyruvate (module M00008, complete in this genome)
Step 1: beta-D-Glucose 6-phosphate => D-Glucono-1,5-lactone 6-phosphate. Reaction R02736 (zwf), as in step 1 of module M00006.
Step 2: D-Glucono-1,5-lactone 6-phosphate => 6-Phospho-D-gluconate. Reaction R02035 (SeAg_B0821), as in step 2 of module M00006.
Step 3: 6-Phospho-D-gluconate => 2-Dehydro-3-deoxy-6-phospho-D-gluconate. 6-Phospho-D-gluconate <=> 2-Dehydro-3-deoxy-6-phospho-D-gluconate + H2O (R02036, EC 4.2.1.12). Catalysed by phosphogluconate dehydratase: edd (SeAg_B1239).
Step 4: 2-Dehydro-3-deoxy-6-phospho-D-gluconate <=> D-Glyceraldehyde 3-phosphate + Pyruvate (R05605, EC 4.1.2.14). Catalysed by 2-dehydro-3-deoxyphosphogluconate aldolase / (4S)-4-hydroxy-2-oxoglutarate aldolase: eda (SeAg_B1240).

Glycine cleavage system (module M00621, complete in this genome)
Step 1: Glycine + Lipoylprotein <=> [Protein]-S8-aminomethyldihydrolipoyllysine + CO2 (R03425, EC 1.4.4.2). Catalysed by glycine cleavage system P protein (glycine dehydrogenase): gcvP (SeAg_B3210).
Step 2: [Protein]-S8-aminomethyldihydrolipoyllysine + Tetrahydrofolate <=> Dihydrolipoylprotein + 5,10-Methylenetetrahydrofolate + Ammonia (R04125, EC 2.1.2.10). Catalysed by glycine cleavage system T protein (aminomethyltransferase): gcvT (SeAg_B3213).
Step 3: Dihydrolipoylprotein => Lipoylprotein. Dihydrolipoylprotein + NAD+ <=> Lipoylprotein + NADH + H+ (R03815, EC 1.8.1.4). Catalysed by dihydrolipoyl dehydrogenase: lpdA.
Step 4: From the substrate of step 2: Glycine + Tetrahydrofolate => Ammonia + 5,10-Methylenetetrahydrofolate. Glycine + Tetrahydrofolate + NAD+ <=> 5,10-Methylenetetrahydrofolate + Ammonia + CO2 + NADH + H+ (R01221, EC 1.4.1.27). Catalysed by glycine cleavage system P protein (glycine dehydrogenase): gcvP; dihydrolipoyl dehydrogenase: lpdA; glycine cleavage system T protein (aminomethyltransferase): gcvT; glycine cleavage system H protein: gcvH (SeAg_B3212).

Serine biosynthesis, glycerate-3P => serine (module M00020, complete in this genome)
Step 1: 3-Phospho-D-glycerate => 3-Phosphonooxypyruvate. 3-Phospho-D-glycerate + NAD+ <=> 3-Phosphonooxypyruvate + NADH + H+ (R01513, EC 1.1.1.95). Catalysed by D-3-phosphoglycerate dehydrogenase / 2-oxoglutarate reductase: serA (SeAg_B3223).
Step 2: 3-Phosphonooxypyruvate => O-Phospho-L-serine. O-Phospho-L-serine + 2-Oxoglutarate <=> 3-Phosphonooxypyruvate + L-Glutamate (R04173, EC 2.6.1.52). Catalysed by phosphoserine aminotransferase: serC (SeAg_B0982).
Step 3: O-Phospho-L-serine => L-Serine. O-Phospho-L-serine + H2O <=> L-Serine + Orthophosphate (R00582, EC 3.1.3.3). Catalysed by phosphoserine phosphatase: serB (SeAg_B4902).

Pyruvate oxidation, pyruvate => acetyl-CoA (module M00307, complete in this genome)
Step 1: Pyruvate + Thiamin diphosphate => 2-(alpha-Hydroxyethyl)thiamine diphosphate. Pyruvate + Thiamin diphosphate <=> 2-(alpha-Hydroxyethyl)thiamine diphosphate + CO2 (R00014, EC 1.2.4.1). Catalysed by pyruvate dehydrogenase E1 component: aceE (SeAg_B0174).
Step 2: 2-(alpha-Hydroxyethyl)thiamine diphosphate + Enzyme N6-(lipoyl)lysine <=> [Dihydrolipoyllysine-residue acetyltransferase] S-acetyldihydrolipoyllysine + Thiamin diphosphate (R03270, EC 1.2.4.1). Catalysed by pyruvate dehydrogenase E1 component: aceE.
Step 3: [Dihydrolipoyllysine-residue acetyltransferase] S-acetyldihydrolipoyllysine => Acetyl-CoA + Enzyme N6-(dihydrolipoyl)lysine. Acetyl-CoA + Enzyme N6-(dihydrolipoyl)lysine <=> CoA + [Dihydrolipoyllysine-residue acetyltransferase] S-acetyldihydrolipoyllysine (R02569, EC 2.3.1.12). Catalysed by pyruvate dehydrogenase E2 component (dihydrolipoyllysine-residue acetyltransferase): aceF (SeAg_B0175).
* Alternative to steps 1-3: Pyruvate => Acetyl-CoA. Pyruvate + CoA + NAD+ <=> Acetyl-CoA + CO2 + NADH + H+ (R00209, EC 1.2.1.104). Catalysed by pyruvate dehydrogenase E1 component: aceE; dihydrolipoyl dehydrogenase: lpdA; pyruvate dehydrogenase E2 component (dihydrolipoyllysine-residue acetyltransferase): aceF. Alternatively: 2 Reduced ferredoxin + Acetyl-CoA + CO2 + 2 H+ <=> 2 Oxidized ferredoxin + Pyruvate + CoA (R01196, EC 1.2.7.1). Catalysed by pyruvate-ferredoxin/flavodoxin oxidoreductase: nifJ (SeAg_B1505). Alternatively: Pyruvate + CoA + Oxidized flavodoxin <=> Acetyl-CoA + CO2 + Reduced flavodoxin (R10866, EC 1.2.8.1). Catalysed by pyruvate-ferredoxin/flavodoxin oxidoreductase: nifJ.
Step 4: Enzyme N6-(dihydrolipoyl)lysine => Enzyme N6-(lipoyl)lysine. Reaction R07618 (lpdA), as in step 6 of module M00009.

Cysteine biosynthesis, serine => cysteine (module M00021, complete in this genome)
Step 1: L-Serine => O-Acetyl-L-serine. L-Serine + Acetyl-CoA <=> O-Acetyl-L-serine + CoA (R00586, EC 2.3.1.30). Catalysed by serine O-acetyltransferase: SeAg_B3917.
Step 2: O-Acetyl-L-serine + Hydrogen sulfide => L-Cysteine. O-Acetyl-L-serine + Hydrogen sulfide <=> L-Cysteine + Acetate (R00897, EC 2.5.1.47). Catalysed by cysteine synthase: SeAg_B0498, cysK (SeAg_B2574).

Phosphate acetyltransferase-acetate kinase pathway, acetyl-CoA => acetate (module M00579, complete in this genome)
Step 1: Acetyl-CoA <=> Acetyl phosphate. Acetyl-CoA + Orthophosphate <=> CoA + Acetyl phosphate (R00230, EC 2.3.1.8). Catalysed by phosphate acetyltransferase: SeAg_B2479.
Step 2: Acetyl phosphate <=> Acetate. ATP + Acetate <=> ADP + Acetyl phosphate (R00315, EC 2.7.2.1). Catalysed by acetate kinase: ackA (SeAg_B2478).

Reductive pentose phosphate cycle (Calvin cycle) (module M00165, partly present)
Step 1: CO2 + D-Ribulose 1,5-bisphosphate => 3-Phospho-D-glycerate. Reaction R00024. No gene is listed for this step.
Step 2: 3-Phospho-D-glycerate <=> 3-Phospho-D-glyceroyl phosphate. Reaction R01512 (pgk), as in step 7 of module M00001.
Step 3: 3-Phospho-D-glyceroyl phosphate <=> D-Glyceraldehyde 3-phosphate. Reaction R01061 (gapA, gap), as in step 6 of module M00001.
Step 4: D-Glyceraldehyde 3-phosphate <=> Glycerone phosphate. Reaction R01015 (tpiA), as in step 5 of module M00001.
Step 5: D-Glyceraldehyde 3-phosphate + Glycerone phosphate <=> D-Fructose 1,6-bisphosphate. Reaction R01068 (fbaA), as in step 4 of module M00001.
Step 6: D-Fructose 1,6-bisphosphate => D-Fructose 6-phosphate. D-Fructose 1,6-bisphosphate + H2O <=> D-Fructose 6-phosphate + Orthophosphate (R00762, EC 3.1.3.11). Catalysed by fructose-1,6-bisphosphatase II: glpX (SeAg_B4331); fructose-1,6-bisphosphatase I: fbp (SeAg_B4695).
Step 7: D-Fructose 6-phosphate + D-Glyceraldehyde 3-phosphate <=> D-Erythrose 4-phosphate + D-Xylulose 5-phosphate (R01067, EC 2.2.1.1). Catalysed by transketolase: SeAg_B2481, SeAg_B2482, tkt (SeAg_B2618), tktA (SeAg_B3238).
Step 8: D-Erythrose 4-phosphate + Glycerone phosphate => Sedoheptulose 1,7-bisphosphate. Sedoheptulose 1,7-bisphosphate <=> Glycerone phosphate + D-Erythrose 4-phosphate (R01829, EC 4.1.2.13). Catalysed by fructose-bisphosphate aldolase, class II: fbaA.
Step 9: From the product of step 7: D-Erythrose 4-phosphate + D-Fructose 6-phosphate <=> Sedoheptulose 7-phosphate + D-Glyceraldehyde 3-phosphate. Sedoheptulose 7-phosphate + D-Glyceraldehyde 3-phosphate <=> D-Erythrose 4-phosphate + D-Fructose 6-phosphate (R08575, EC 2.2.1.2). Catalysed by transaldolase: tal2 (SeAg_B0007), tal1 (SeAg_B2617).
Step 10: From the product of step 8: Sedoheptulose 1,7-bisphosphate => Sedoheptulose 7-phosphate. Reaction R01845. No gene is listed for this step.
Step 11: Sedoheptulose 7-phosphate + D-Glyceraldehyde 3-phosphate <=> D-Ribose 5-phosphate + D-Xylulose 5-phosphate (R01641, EC 2.2.1.1). Catalysed by transketolase: SeAg_B2481, SeAg_B2482, tkt, tktA.
Step 12: D-Ribose 5-phosphate <=> D-Ribulose 5-phosphate. Reaction R01056. No gene is listed for this step.
Step 13: From the product of step 11: D-Xylulose 5-phosphate <=> D-Ribulose 5-phosphate. D-Ribulose 5-phosphate <=> D-Xylulose 5-phosphate (R01529, EC 5.1.3.1). Catalysed by ribulose-phosphate 3-epimerase: rpe (SeAg_B3682), SeAg_B4326.
Step 14: D-Ribulose 5-phosphate => D-Ribulose 1,5-bisphosphate. ATP + D-Ribulose 5-phosphate <=> ADP + D-Ribulose 1,5-bisphosphate (R01523, EC 2.7.1.19). Catalysed by phosphoribulokinase: SeAg_B3661.

Dicarboxylate-hydroxybutyrate cycle (module M00374, partly present)
Step 1: Acetyl-CoA <=> Pyruvate. Reaction R01196 (nifJ), as in the alternative to steps 1-3 of module M00307.
Step 2: Pyruvate => Phosphoenolpyruvate. ATP + Pyruvate + H2O <=> AMP + Phosphoenolpyruvate + Orthophosphate (R00199, EC 2.7.9.2). Catalysed by pyruvate, water dikinase: ppsA (SeAg_B1823).
Step 3: Phosphoenolpyruvate => Oxaloacetate. Orthophosphate + Oxaloacetate <=> H2O + Phosphoenolpyruvate + CO2 (R00345, EC 4.1.1.31). Catalysed by phosphoenolpyruvate carboxylase: ppc (SeAg_B4360).
Step 4: Oxaloacetate <=> (S)-Malate. Reaction R00342 (mdh), as in step 10 of module M00009.
Step 5: (S)-Malate <=> Fumarate. Reaction R01082 (SeAg_B1706, fumB, SeAg_B0798, SeAg_B0797, fumC), as in step 9 of module M00009.
Step 6: Fumarate <=> Succinate. Reaction R02164 (sdhA, SeAg_B0768, sdhC, sdhD, frdA, frdB, frdC, SeAg_B4618), as in step 8 of module M00009.
Step 7: Succinate <=> Succinyl-CoA. Reaction R00405 (SeAg_B0772, sucC), as in step 7 of module M00009.
Step 8: Succinyl-CoA => Succinate semialdehyde. Reaction R09280. No gene is listed for this step.
Step 9: Succinate semialdehyde <=> 4-Hydroxybutanoic acid. Reaction R09281. No gene is listed for this step.
Step 10: 4-Hydroxybutanoic acid => 4-Hydroxybutyryl-CoA. Reaction R09279. No gene is listed for this step.
Step 11: 4-Hydroxybutyryl-CoA <=> Crotonoyl-CoA. Reaction R10782. No gene is listed for this step.
Step 12: Crotonoyl-CoA <=> (S)-3-Hydroxybutanoyl-CoA. (S)-3-Hydroxybutanoyl-CoA <=> Crotonoyl-CoA + H2O (R03026, EC 4.2.1.17). Catalysed by 3-hydroxyacyl-CoA dehydrogenase / enoyl-CoA hydratase / 3-hydroxybutyryl-CoA epimerase: fadJ (SeAg_B2528); 3-hydroxyacyl-CoA dehydrogenase / enoyl-CoA hydratase / 3-hydroxybutyryl-CoA epimerase / enoyl-CoA isomerase: fadB (SeAg_B4213).
Step 13: (S)-3-Hydroxybutanoyl-CoA <=> Acetoacetyl-CoA. (S)-3-Hydroxybutanoyl-CoA + NAD+ <=> Acetoacetyl-CoA + NADH + H+ (R01975, EC 1.1.1.35). Catalysed by 3-hydroxyacyl-CoA dehydrogenase / enoyl-CoA hydratase / 3-hydroxybutyryl-CoA epimerase: fadJ; 3-hydroxyacyl-CoA dehydrogenase / enoyl-CoA hydratase / 3-hydroxybutyryl-CoA epimerase / enoyl-CoA isomerase: fadB.
Step 14: Acetoacetyl-CoA <=> Acetyl-CoA. 2 Acetyl-CoA <=> CoA + Acetoacetyl-CoA (R00238, EC 2.3.1.9). Catalysed by acetyl-CoA C-acetyltransferase: SeAg_B3171.

Further reactions
* Acetyl-CoA => Malonyl-CoA. ATP + Acetyl-CoA + HCO3- <=> ADP + Orthophosphate + Malonyl-CoA (R00742, EC 6.4.1.2). Catalysed by acetyl-CoA carboxylase, biotin carboxylase subunit: accC (SeAg_B3571); acetyl-CoA carboxylase carboxyl transferase subunit alpha: accA (SeAg_B0273); acetyl-CoA carboxylase carboxyl transferase subunit beta: accD (SeAg_B2508); acetyl-CoA carboxylase biotin carboxyl carrier protein: accB (SeAg_B3570).
* 3-Hydroxypropionyl-CoA => Propenoyl-CoA. 3-Hydroxypropionyl-CoA <=> Propenoyl-CoA + H2O (R03045, EC 4.2.1.17). Catalysed by 3-hydroxyacyl-CoA dehydrogenase / enoyl-CoA hydratase / 3-hydroxybutyryl-CoA epimerase: fadJ; 3-hydroxyacyl-CoA dehydrogenase / enoyl-CoA hydratase / 3-hydroxybutyryl-CoA epimerase / enoyl-CoA isomerase: fadB.
* Hydrogen peroxide => Oxygen. 2 Hydrogen peroxide <=> Oxygen + 2 H2O (R00009, EC 1.11.1.6). Catalysed by catalase: SeAg_B1853.
* Glycine => L-Serine. 5,10-Methylenetetrahydrofolate + Glycine + H2O <=> Tetrahydrofolate + L-Serine (R00945, EC 2.1.2.1). Catalysed by glycine hydroxymethyltransferase: glyA (SeAg_B2710).
* (S)-Malate <=> Pyruvate. (S)-Malate + NAD+ <=> Pyruvate + CO2 + NADH + H+ (R00214, EC 1.1.1.38). Catalysed by malate dehydrogenase (oxaloacetate-decarboxylating): SeAg_B1599.
* Acetate => Acetyl-CoA. ATP + Acetate + CoA <=> AMP + Diphosphate + Acetyl-CoA (R00235, EC 6.2.1.1). Catalysed by acetyl-CoA synthetase: acsA (SeAg_B4535).
* 10-Formyltetrahydrofolate => 5,10-Methenyltetrahydrofolate. 5,10-Methenyltetrahydrofolate + H2O <=> 10-Formyltetrahydrofolate + H+ (R01655, EC 3.5.4.9). Catalysed by methylenetetrahydrofolate dehydrogenase (NADP+) / methenyltetrahydrofolate cyclohydrolase: folD (SeAg_B0588).
* 5,10-Methenyltetrahydrofolate => 5,10-Methylenetetrahydrofolate. 5,10-Methylenetetrahydrofolate + NADP+ <=> 5,10-Methenyltetrahydrofolate + NADPH (R01220, EC 1.5.1.5). Catalysed by methylenetetrahydrofolate dehydrogenase (NADP+) / methenyltetrahydrofolate cyclohydrolase: folD.
* 5,10-Methylenetetrahydrofolate => 5-Methyltetrahydrofolate. 5-Methyltetrahydrofolate + NAD+ <=> 5,10-Methylenetetrahydrofolate + NADH + H+ (R07168, EC 1.5.1.54). Catalysed by methylenetetrahydrofolate reductase (NADH): metF (SeAg_B4353).
* 3-Oxopropanoate => Acetyl-CoA. 3-Oxopropanoate + CoA + NAD+ <=> Acetyl-CoA + CO2 + NADH + H+ (R00705, EC 1.2.1.18, 1.2.1.27). Catalysed by malonate-semialdehyde dehydrogenase (acetylating) / methylmalonate-semialdehyde dehydrogenase: mmsA (SeAg_B4703).
* 3-Oxopropanoate => Acetyl-CoA. 3-Oxopropanoate + CoA + NADP+ <=> Acetyl-CoA + CO2 + NADPH + H+ (R00706, EC 1.2.1.18). Catalysed by malonate-semialdehyde dehydrogenase (acetylating) / methylmalonate-semialdehyde dehydrogenase: mmsA.
* D-arabino-Hex-3-ulose 6-phosphate <=> D-Fructose 6-phosphate (R05339, EC 5.3.1.27). Catalysed by 6-phospho-3-hexuloisomerase: SeAg_B4594.
* Oxaloacetate => Phosphoenolpyruvate. ATP + Oxaloacetate <=> ADP + Phosphoenolpyruvate + CO2 (R00341, EC 4.1.1.49). Catalysed by phosphoenolpyruvate carboxykinase (ATP): pckA (SeAg_B3701).
* (S)-Malate <=> Pyruvate + CO2. (S)-Malate + NADP+ <=> Pyruvate + CO2 + NADPH + H+ (R00216, EC 1.1.1.40). Catalysed by malate dehydrogenase (oxaloacetate-decarboxylating)(NADP+): SeAg_B2616.
* D-Ribose 5-phosphate <=> 5-Phospho-alpha-D-ribose 1-diphosphate. ATP + D-Ribose 5-phosphate <=> AMP + 5-Phospho-alpha-D-ribose 1-diphosphate (R01049, EC 2.7.6.1). Catalysed by ribose-phosphate pyrophosphokinase: prs (SeAg_B1357).
* 2-Oxoglutarate <=> L-Glutamate. L-Glutamate + NADP+ + H2O <=> 2-Oxoglutarate + Ammonia + NADPH + H+ (R00248, EC 1.4.1.3). Catalysed by glutamate dehydrogenase (NAD(P)+): SeAg_B1339.
* Succinate semialdehyde <=> 4-Hydroxybutanoic acid. 4-Hydroxybutanoic acid + NAD+ <=> Succinate semialdehyde + NADH + H+ (R01644, EC 1.1.1.61). Catalysed by 4-hydroxybutyrate dehydrogenase / sulfolactaldehyde 3-reductase: SeAg_B4255.
* 2-Oxoglutarate => Succinyl-CoA. 2-Oxoglutarate + CoA + NAD+ <=> Succinyl-CoA + CO2 + NADH + H+ (R08549, EC 1.2.1.105). Catalysed by 2-oxoglutarate dehydrogenase E1 component: sucA; dihydrolipoyl dehydrogenase: lpdA; 2-oxoglutarate dehydrogenase E2 component (dihydrolipoamide succinyltransferase): sucB.
* alpha-D-Glucose 6-phosphate <=> beta-D-Fructose 6-phosphate (R02740, EC 5.3.1.9). Catalysed by glucose-6-phosphate isomerase: pgi.
* L-Serine => Ammonia + Pyruvate. L-Serine <=> Pyruvate + Ammonia (R00220, EC 4.3.1.17, 4.3.1.19). Catalysed by L-serine dehydratase: SeAg_B1305, SeAg_B2342, SeAg_B3114, SeAg_B3428; threonine dehydratase: tdcB (SeAg_B3432), ilvA (SeAg_B4130).
* Ammonia => Carbamoyl phosphate. ATP + Ammonia + HCO3- <=> ADP + Carbamoyl phosphate + H2O (R00150, EC 2.7.2.2). Catalysed by carbamate kinase: arcC (SeAg_B0578), arcC (SeAg_B4750).
* Formate => CO2. Formate + NAD+ <=> H+ + CO2 + NADH (R00519, EC 1.17.1.9). Catalysed by formate dehydrogenase iron-sulfur subunit: fdoH (SeAg_B4271); formate dehydrogenase subunit gamma: fdoI (SeAg_B4270).
* D-Gluconic acid => 6-Phospho-D-gluconate. ATP + D-Gluconic acid <=> ADP + 6-Phospho-D-gluconate (R01737, EC 2.7.1.12). Catalysed by gluconokinase: aroK (SeAg_B3742), aroK (SeAg_B4770).
* Formaldehyde => Formate. S-Formylglutathione + H2O <=> Formate + Glutathione (R00527, EC 3.1.2.12). Catalysed by S-formylglutathione hydrolase: fghA (SeAg_B2340).
* Formaldehyde => Formate. S-(Hydroxymethyl)glutathione + NAD+ <=> S-Formylglutathione + NADH + H+ (R06983, EC 1.1.1.284). Catalysed by S-(hydroxymethyl)glutathione dehydrogenase / alcohol dehydrogenase: SeAg_B1530.

Modules complete in this genome
* Serine biosynthesis, glycerate-3P => serine (M00020)
* Cysteine biosynthesis, serine => cysteine (M00021)
* Citrate cycle, first carbon oxidation, oxaloacetate => 2-oxoglutarate (M00010)
* Citrate cycle, second carbon oxidation, 2-oxoglutarate => oxaloacetate (M00011)
* Glyoxylate cycle (M00012)
* Glycolysis, core module involving three-carbon compounds (M00002)
* PRPP biosynthesis, ribose-5P => PRPP (M00005)
* Pentose phosphate pathway, oxidative phase, glucose-6P => ribulose-5P (M00006)
* Glycolysis (Embden-Meyerhof pathway), glucose => pyruvate (M00001)
* Entner-Doudoroff pathway, glucose-6P => glyceraldehyde-3P + pyruvate (M00008)
* Citrate cycle (TCA cycle, Krebs cycle) (M00009)
* Glycine cleavage system (M00621)
* Phosphate acetyltransferase-acetate kinase pathway, acetyl-CoA => acetate (M00579)
* CAM (Crassulacean acid metabolism), dark (M00168)
* Pyruvate oxidation, pyruvate => acetyl-CoA (M00307)
* Methylcitrate cycle (M00982)
